AGORA2 Enterococcus faecalis B16457: Tyrosine metabolism
Organism: Enterococcus faecalis B16457
5 reactions and 6 genes.

reaction | equation | compartment | EC | gene rule | PMID
3HLYTCL: 3-Hydroxy-L-Tyrosine Carboxy-Lyase | L-dopa + H+ -> CO2 + Dopamine | cytosol | 4.1.1.28 | 1151187.3.2372.peg | -
PPND: prephenate dehydrogenase | NAD+ + Prephenate -> 3-(4-hydroxyphenyl)pyruvate + CO2 + NADH | cytosol | 1.3.1.12 | 1151187.3.1535_15.peg | -
TYRTA: Tyrosine Transaminase | 2-Oxoglutarate + L-tyrosine <-> 3-(4-hydroxyphenyl)pyruvate + L-glutamate | cytosol | 2.6.1.1, 2.6.1.5, 2.6.1.57, 2.6.1.9 | 1151187.3.2128_21.peg or 1151187.3.2784_21.peg or 1151187.3.893_21.peg | -
PPND2: PrephenateNADP+ oxidoreductase(decarboxylating) | NADP+ + Prephenate -> 3-(4-hydroxyphenyl)pyruvate + CO2 + NADPH | cytosol | 1.3.1.13 | Q95_RS11295 | -
TYRCBOX: L-Tyrosine Carboxy-Lyase | H+ + L-tyrosine -> CO2 + Tyramine | cytosol | 4.1.1.25, 4.1.1.28 | 1151187.3.2372.peg | -